Fatty acid synthesis in Streptococcus pneumoniae GA02254
Subsystem of AGORA2 Streptococcus pneumoniae GA02254, a genome-scale metabolic model of Streptococcus pneumoniae GA02254, version 2.01. It holds 92 reactions and 3 genes.

- 10-methyl-undecanoyl-ACP + H+ + Malonyl-[acyl-carrier protein] → 12-methyl-3-oxo-tridecanoyl-ACP + acyl carrier protein + CO2 in the cytosol. 10-methyl-undecanoyl-ACPmalonyl-[acyl-carrier-protein] C-acyltransferase (decarboxylating) (EC 2.3.1.41), encoded by SPAR1_RS05805 and SPAR1_RS05780.
- 12-methyl-3-oxo-tridecanoyl-ACP + H+ + NADPH ⇌ 12-methyl-3-hydroxy-tridecanoyl-ACP + NADP+ in the cytosol. 12-methyl-3-oxo-tridecanoyl-ACPNADP+ oxidoreductase (EC 1.1.1.100), encoded by SPAR1_RS05800.
- 12-methyl-tridecanoyl-ACP + H+ + Malonyl-[acyl-carrier protein] → 14-methyl-3-oxo-pentadecanoyl-ACP + acyl carrier protein + CO2 in the cytosol. 12-methyl-tridecanoyl-ACPmalonyl-[acyl-carrier-protein] C-acyltransferase (decarboxylating) (EC 2.3.1.41), encoded by SPAR1_RS05780 and SPAR1_RS05805.
- 14-methyl-3-oxo-pentadecanoyl-ACP + H+ + NADPH ⇌ 14-methyl-3-hydroxy-pentadecanoyl-ACP + NADP+ in the cytosol. 14-methyl-3-oxo-pentadecanoyl-ACPNADP+ oxidoreductase (EC 1.1.1.100), encoded by SPAR1_RS05800.
- 2-methylpropionyl-ACP,isobutyryl-ACP + H+ + Malonyl-[acyl-carrier protein] → 4-methyl-3-oxo-pentanoyl-ACP + acyl carrier protein + CO2 in the cytosol. 2-methylpropionyl-ACPmalonyl-[acyl-carrier-protein] C-acyltransferase (decarboxylating) (EC 2.3.1.41), encoded by SPAR1_RS05780 and SPAR1_RS05805.
- 4-methyl-3-oxo-pentanoyl-ACP + H+ + NADPH ⇌ 4-methyl-3-hydroxy-pentanoyl-ACP + NADP+ in the cytosol. 4-methyl-3-oxo-pentanoyl-ACPNADP+ oxidoreductase (EC 1.1.1.100), encoded by SPAR1_RS05800.
- 3-methylbutanoyl-ACP,isovaleryl-ACP + H+ + Malonyl-[acyl-carrier protein] → 5-methyl-3-oxo-hexanoyl-ACP + acyl carrier protein + CO2 in the cytosol. 3-methylbutanoyl-ACPmalonyl-[acyl-carrier-protein] C-acyltransferase (decarboxylating) (EC 2.3.1.41), encoded by SPAR1_RS05780 and SPAR1_RS05805.
- 5-methyl-3-oxo-hexanoyl-ACP + H+ + NADPH ⇌ 5-methyl-3-hydroxy-hexanoyl-ACP + NADP+ in the cytosol. 5-methyl-3-oxo-hexanoyl-ACPNADP+ oxidoreductase (EC 1.1.1.100), encoded by SPAR1_RS05800.
- 5-methyl-3-hydroxy-hexanoyl-ACP → 5-methyl-trans-hex-2-enoyl-ACP + H2O in the cytosol. 5-methyl-3-hydroxy-hexanoyl-ACP hydro-lyase (EC 4.2.1.59), no gene assigned.
- 5-methyl-trans-hex-2-enoyl-ACP + H+ + NADPH → 5-methyl-hexanoyl-ACP + NADP+ in the cytosol. 5mthex2eACP[c][e]:nad[c]P+ oxidoreductase (A-specific) (EC 1.3.1.10), no gene assigned.
- 5-methyl-hexanoyl-ACP + H+ + Malonyl-[acyl-carrier protein] → 7-methyl-3-oxo-octanoyl-ACP + acyl carrier protein + CO2 in the cytosol. 5-methyl-hexanoyl-ACPmalonyl-[acyl-carrier-protein] C-acyltransferase (decarboxylating) (EC 2.3.1.41), encoded by SPAR1_RS05805 and SPAR1_RS05780.
- 7-methyl-3-oxo-octanoyl-ACP + H+ + NADPH ⇌ 7-methyl-3-hydroxy-octanoyl-ACP + NADP+ in the cytosol. 7-methyl-3-oxo-octanoyl-ACPNADP+ oxidoreductase (EC 1.1.1.100), encoded by SPAR1_RS05800.
- 7-methyl-3-hydroxy-octanoyl-ACP → 7-methyl-trans-oct-2-enoyl-ACP + H2O in the cytosol. 7-methyl-3-hydroxy-octanoyl-ACP hydro-lyase (EC 4.2.1.59), no gene assigned.
- 7-methyl-trans-oct-2-enoyl-ACP + H+ + NADPH → 7-methyl-octanoyl-ACP + NADP+ in the cytosol. 7mtoct2eACP[c][e]:nad[c]P+ oxidoreductase (A-specific) (EC 1.3.1.10), no gene assigned.
- 7-methyl-octanoyl-ACP + H+ + Malonyl-[acyl-carrier protein] → 9-methyl-3-oxo-decanoyl-ACP + acyl carrier protein + CO2 in the cytosol. 7-methyl-octanoyl-ACPmalonyl-[acyl-carrier-protein] C-acyltransferase (decarboxylating) (EC 2.3.1.41), encoded by SPAR1_RS05805 and SPAR1_RS05780.
- 9-methyl-3-oxo-decanoyl-ACP + H+ + NADPH ⇌ 9-methyl-3-hydroxy-decanoyl-ACP + NADP+ in the cytosol. 9-methyl-3-oxo-decanoyl-ACPNADP+ oxidoreductase (EC 1.1.1.100), encoded by SPAR1_RS05800.
- 9-methyl-3-hydroxy-decanoyl-ACP → 9-methyl-trans-dec-2-enoyl-ACP + H2O in the cytosol. 9-methyl-3-hydroxy-decanoyl-ACP hydro-lyase (EC 4.2.1.59), no gene assigned.
- 9-methyl-trans-dec-2-enoyl-ACP + H+ + NADH → 9-methyl-decanoyl-ACP + NAD+ in the cytosol. 9-methyl-trans-dec-2-enoyl-ACPNAD+ oxidoreductase (A-specific) (EC 1.3.1.9), no gene assigned.
- 9-methyl-decanoyl-ACP + H+ + Malonyl-[acyl-carrier protein] → 11-methyl-3-oxo-dodecanoyl-ACP + acyl carrier protein + CO2 in the cytosol. 9-methyl-decanoyl-ACPmalonyl-[acyl-carrier-protein] C-acyltransferase (decarboxylating) (EC 2.3.1.41), encoded by SPAR1_RS05805 and SPAR1_RS05780.
- 11-methyl-3-oxo-dodecanoyl-ACP + H+ + NADPH ⇌ 11-methyl-3-hydroxy-dodecanoyl-ACP + NADP+ in the cytosol. 11-methyl-3-oxo-dodecanoyl-ACPNADP+ oxidoreductase (EC 1.1.1.100), encoded by SPAR1_RS05800.
- 11-methyl-3-hydroxy-dodecanoyl-ACP → 11-methyl-trans-dodec-2-enoyl-ACP + H2O in the cytosol. 11-methyl-3-hydroxy-dodecanoyl-ACP hydro-lyase (EC 4.2.1.59), no gene assigned.
- 11-methyl-trans-dodec-2-enoyl-ACP + H+ + NADH → 11-methyl-dodecanoyl-ACP + NAD+ in the cytosol. 11-methyl-trans-dodec-2-enoyl-ACPNAD+ oxidoreductase (A-specific) (EC 1.3.1.9), no gene assigned.
- 11-methyl-dodecanoyl-ACP + H+ + Malonyl-[acyl-carrier protein] → 13-methyl-3-oxo-tetra-decanoyl-ACP + acyl carrier protein + CO2 in the cytosol. 11-methyl-dodecanoyl-ACPmalonyl-[acyl-carrier-protein] C-acyltransferase (decarboxylating) (EC 2.3.1.41), encoded by SPAR1_RS05780 and SPAR1_RS05805.
- 13-methyl-3-oxo-tetra-decanoyl-ACP + H+ + NADPH ⇌ 13-methyl-3-hydroxy-tetra-decanoyl-ACP + NADP+ in the cytosol. 13-methyl-3-oxo-tetra-decanoyl-ACPNADP+ oxidoreductase (EC 1.1.1.100), encoded by SPAR1_RS05800.
- 13-methyl-3-hydroxy-tetra-decanoyl-ACP → 13-methyl-trans-tetra-dec-2-enoyl-ACP + H2O in the cytosol. 13-methyl-3-hydroxy-tetra-decanoyl-ACP hydro-lyase (EC 4.2.1.59), no gene assigned.
- 13-methyl-trans-tetra-dec-2-enoyl-ACP + H+ + NADH → 13-methyl-tetra-decanoyl-ACP + NAD+ in the cytosol. 13-methyl-trans-tetra-dec-2-enoyl-ACPNAD+ oxidoreductase (A-specific) (EC 1.3.1.9), no gene assigned.
- 13-methyl-tetra-decanoyl-ACP + H+ + Malonyl-[acyl-carrier protein] → 15-methyl-3-oxo-hexa-decanoyl-ACP + acyl carrier protein + CO2 in the cytosol. 13-methyl-tetra-decanoyl-ACPmalonyl-[acyl-carrier-protein] C-acyltransferase (decarboxylating) (EC 2.3.1.41), encoded by SPAR1_RS05805 and SPAR1_RS05780.
- 15-methyl-3-oxo-hexa-decanoyl-ACP + H+ + NADPH ⇌ 15-methyl-3-hydroxy-hexa-decanoyl-ACP + NADP+ in the cytosol. 15-methyl-3-oxo-hexa-decanoyl-ACPNADP+ oxidoreductase (EC 1.1.1.100), encoded by SPAR1_RS05800.
- 15-methyl-3-hydroxy-hexa-decanoyl-ACP → 15-methyl-trans-hexa-dec-2-enoyl-ACP + H2O in the cytosol. 15-methyl-3-hydroxy-hexa-decanoyl-ACP hydro-lyase (EC 4.2.1.59), no gene assigned.
- 15-methyl-trans-hexa-dec-2-enoyl-ACP + H+ + NADPH → 15-methyl-hexa-decanoyl-ACP + NADP+ in the cytosol. 15mtpalm2eACP[c][e]:nad[c]P+ oxidoreductase (A-specific) (EC 1.3.1.10), no gene assigned.
- 2-methylbutanoyl-ACP,2-methylbutyryl-ACP + H+ + Malonyl-[acyl-carrier protein] → 4-methyl-3-oxo-hexanoyl-ACP + acyl carrier protein + CO2 in the cytosol. 4-methyl-3-oxo-hexanoyl-ACPmalonyl-[acyl-carrier-protein] C-acyltransferase (decarboxylating) (EC 2.3.1.41), encoded by SPAR1_RS05780 and SPAR1_RS05805.
- 4-methyl-3-oxo-hexanoyl-ACP + H+ + NADPH ⇌ 4-methyl-3-hydroxy-hexanoyl-ACP + NADP+ in the cytosol. 4-methyl-3-oxo-hexanoyl-ACPNADP+ oxidoreductase (EC 1.1.1.100), encoded by SPAR1_RS05800.
- 4-methyl-3-hydroxy-hexanoyl-ACP → 4-methyl-trans-hex-2-enoyl-ACP + H2O in the cytosol. 4-methyl-3-hydroxy-hexanoyl-ACP hydro-lyase (EC 4.2.1.59), no gene assigned.
- 4-methyl-trans-hex-2-enoyl-ACP + H+ + NADPH → 4-methyl-hexanoyl-ACP + NADP+ in the cytosol. 4mthex2eACP[c][e]:nad[c]P+ oxidoreductase (A-specific) (EC 1.3.1.10), no gene assigned.
- 4-methyl-hexanoyl-ACP + H+ + Malonyl-[acyl-carrier protein] → 6-methyl-3-oxo-octanoyl-ACP + acyl carrier protein + CO2 in the cytosol. 4-methyl-hexanoyl-ACPmalonyl-[acyl-carrier-protein] C-acyltransferase (decarboxylating) (EC 2.3.1.41), encoded by SPAR1_RS05805 and SPAR1_RS05780.
- 6-methyl-3-oxo-octanoyl-ACP + H+ + NADPH ⇌ 6-methyl-3-hydroxy-octanoyl-ACP + NADP+ in the cytosol. 6-methyl-3-oxo-octanoyl-ACPNADP+ oxidoreductase (EC 1.1.1.100), encoded by SPAR1_RS05800.
- 6-methyl-3-hydroxy-octanoyl-ACP → 6-methyl-trans-oct-2-enoyl-ACP + H2O in the cytosol. 6-methyl-3-hydroxy-octanoyl-ACP hydro-lyase (EC 4.2.1.59), no gene assigned.
- 6-methyl-trans-oct-2-enoyl-ACP + H+ + NADH → 6-methyl-octanoyl-ACP + NAD+ in the cytosol. 6-methyl-trans-oct-2-enoyl-ACPNAD+ oxidoreductase (A-specific) (EC 1.3.1.9), no gene assigned.
- 6-methyl-octanoyl-ACP + H+ + Malonyl-[acyl-carrier protein] → 8-methyl-3-oxo-decanoyl-ACP + acyl carrier protein + CO2 in the cytosol. 6-methyl-octanoyl-ACPmalonyl-[acyl-carrier-protein] C-acyltransferase (decarboxylating) (EC 2.3.1.41), encoded by SPAR1_RS05805 and SPAR1_RS05780.
- 8-methyl-3-oxo-decanoyl-ACP + H+ + NADPH ⇌ 8-methyl-3-hydroxy-decanoyl-ACP + NADP+ in the cytosol. 8-methyl-3-oxo-decanoyl-ACPNADP+ oxidoreductase (EC 1.1.1.100), encoded by SPAR1_RS05800.
- 8-methyl-3-hydroxy-decanoyl-ACP → 8-methyl-trans-dec-2-enoyl-ACP + H2O in the cytosol. 8-methyl-3-hydroxy-decanoyl-ACP hydro-lyase (EC 4.2.1.59), no gene assigned.
- 8-methyl-trans-dec-2-enoyl-ACP + H+ + NADH → 8-methyl-decanoyl-ACP + NAD+ in the cytosol. 8-methyl-trans-dec-2-enoyl-ACPNAD+ oxidoreductase (A-specific) (EC 1.3.1.9), no gene assigned.
- 8-methyl-decanoyl-ACP + H+ + Malonyl-[acyl-carrier protein] → 10-methyl-3-oxo-dodecanoyl-ACP + acyl carrier protein + CO2 in the cytosol. 8-methyl-decanoyl-ACPmalonyl-[acyl-carrier-protein] C-acyltransferase (decarboxylating) (EC 2.3.1.41), encoded by SPAR1_RS05780 and SPAR1_RS05805.
- 10-methyl-3-oxo-dodecanoyl-ACP + H+ + NADPH ⇌ 10-methyl-3-hydroxy-dodecanoyl-ACP + NADP+ in the cytosol. 10-methyl-3-oxo-dodecanoyl-ACPNADP+ oxidoreductase (EC 1.1.1.100), encoded by SPAR1_RS05800.
- 10-methyl-3-hydroxy-dodecanoyl-ACP → 10-methyl-trans-dodec-2-enoyl-ACP + H2O in the cytosol. 10-methyl-3-hydroxy-dodecanoyl-ACP hydro-lyase (EC 4.2.1.59), no gene assigned.
- 10-methyl-trans-dodec-2-enoyl-ACP + H+ + NADPH → 10-methyl-dodecanoyl-ACP + NADP+ in the cytosol. 10mtddec2eACP[c][e]:nad[c]P+ oxidoreductase (A-specific) (EC 1.3.1.10), no gene assigned.
- 10-methyl-dodecanoyl-ACP + H+ + Malonyl-[acyl-carrier protein] → 12-methyl-3-oxo-tetra-decanoyl-ACP + acyl carrier protein + CO2 in the cytosol. 10-methyl-dodecanoyl-ACPmalonyl-[acyl-carrier-protein] C-acyltransferase (decarboxylating) (EC 2.3.1.41), encoded by SPAR1_RS05780 and SPAR1_RS05805.
- 12-methyl-3-oxo-tetra-decanoyl-ACP + H+ + NADPH ⇌ 12-methyl-3-hydroxy-tetra-decanoyl-ACP + NADP+ in the cytosol. 12-methyl-3-oxo-tetra-decanoyl-ACPNADP+ oxidoreductase (EC 1.1.1.100), encoded by SPAR1_RS05800.
- 12-methyl-3-hydroxy-tetra-decanoyl-ACP → 12-methyl-trans-tetra-dec-2-enoyl-ACP + H2O in the cytosol. 12-methyl-3-hydroxy-tetra-decanoyl-ACP hydro-lyase (EC 4.2.1.59), no gene assigned.
- 12-methyl-trans-tetra-dec-2-enoyl-ACP + H+ + NADH → 12-methyl-tetra-decanoyl-ACP + NAD+ in the cytosol. 12-methyl-trans-tetra-dec-2-enoyl-ACPNAD+ oxidoreductase (A-specific) (EC 1.3.1.9), no gene assigned.
- 12-methyl-tetra-decanoyl-ACP + H+ + Malonyl-[acyl-carrier protein] → 14-methyl-3-oxo-hexa-decanoyl-ACP + acyl carrier protein + CO2 in the cytosol. 12-methyl-tetra-decanoyl-ACPmalonyl-[acyl-carrier-protein] C-acyltransferase (decarboxylating) (EC 2.3.1.41), encoded by SPAR1_RS05780 and SPAR1_RS05805.
- 14-methyl-3-oxo-hexa-decanoyl-ACP + H+ + NADPH ⇌ 14-methyl-3-hydroxy-hexa-decanoyl-ACP + NADP+ in the cytosol. 14-methyl-3-oxo-hexa-decanoyl-ACPNADP+ oxidoreductase (EC 1.1.1.100), encoded by SPAR1_RS05800.
- 14-methyl-3-hydroxy-hexa-decanoyl-ACP → 14-methyl-trans-hexa-dec-2-enoyl-ACP + H2O in the cytosol. 14-methyl-3-hydroxy-hexa-decanoyl-ACP hydro-lyase (EC 4.2.1.59), no gene assigned.
- 14-methyl-trans-hexa-dec-2-enoyl-ACP + H+ + NADPH → 14-methyl-hexa-decanoyl-ACP + NADP+ in the cytosol. 14mtpalm2eACP[c][e]:nad[c]P+ oxidoreductase (A-specific) (EC 1.3.1.10), no gene assigned.
- 4-methyl-pentanoyl-ACP + H+ + Malonyl-[acyl-carrier protein] → 6-methyl-3-oxo-heptanoyl-ACP + acyl carrier protein + CO2 in the cytosol. 4-methyl-pentanoyl-ACPmalonyl-[acyl-carrier-protein] C-acyltransferase (decarboxylating) (EC 2.3.1.41), encoded by SPAR1_RS05780 and SPAR1_RS05805.
- 6-methyl-3-oxo-heptanoyl-ACP + H+ + NADPH ⇌ 6-methyl-3-hydroxy-heptanoyl-ACP + NADP+ in the cytosol. 6-methyl-3-oxo-heptanoyl-ACPNADP+ oxidoreductase (EC 1.1.1.100), encoded by SPAR1_RS05800.
- 6-methyl-heptanoyl-ACP + H+ + Malonyl-[acyl-carrier protein] → 8-methyl-3-oxo-nonanoyl-ACP + acyl carrier protein + CO2 in the cytosol. 6-methyl-heptanoyl-ACPmalonyl-[acyl-carrier-protein] C-acyltransferase (decarboxylating) (EC 2.3.1.41), encoded by SPAR1_RS05805 and SPAR1_RS05780.
- 8-methyl-3-oxo-nonanoyl-ACP + H+ + NADPH ⇌ 8-methyl-3-hydroxy-nonanoyl-ACP + NADP+ in the cytosol. 8-methyl-3-oxo-nonanoyl-ACPNADP+ oxidoreductase (EC 1.1.1.100), encoded by SPAR1_RS05800.
- 8-methyl-nonanoyl-ACP + H+ + Malonyl-[acyl-carrier protein] → 10-methyl-3-oxo-undecanoyl-ACP + acyl carrier protein + CO2 in the cytosol. 8-methyl-nonanoyl-ACPmalonyl-[acyl-carrier-protein] C-acyltransferase (decarboxylating) (EC 2.3.1.41), encoded by SPAR1_RS05780 and SPAR1_RS05805.
- 10-methyl-3-oxo-undecanoyl-ACP + H+ + NADPH ⇌ 10-methyl-3-hydroxy-undecanoyl-ACP + NADP+ in the cytosol. 10-methyl-3-oxo-undecanoyl-ACPNADP+ oxidoreductase (EC 1.1.1.100), encoded by SPAR1_RS05800.
- Acetyl-ACP + H+ + Malonyl-[acyl-carrier protein] → acyl carrier protein + Acetoacetyl-ACP + CO2 in the cytosol. beta-ketoacyl-ACP synthase (EC 2.3.1.41), encoded by SPAR1_RS05780 and SPAR1_RS05805.
- Acetoacetyl-ACP + H+ + NADPH ⇌ (3R)-3-Hydroxyacyl-[acyl-carrier protein] + NADP+ in the cytosol. 3-oxoacyl-[acyl-carrier-protein] reductase (n-C4:0) (EC 1.1.1.100), encoded by SPAR1_RS05800.
- (3R)-3-Hydroxyacyl-[acyl-carrier protein] → But-2-enoyl-[acyl-carrier protein] + H2O in the cytosol. 3-hydroxyacyl-[acyl-carrier-protein] dehydratase (n-C4:0) (EC 4.2.1.59), no gene assigned.
- But-2-enoyl-[acyl-carrier protein] + H+ + NADH → Butyryl-ACP (n-C4:0ACP) + NAD+ in the cytosol. enoyl-[acyl-carrier-protein] reductase (NADH) (n-C4:0) (EC 1.3.1.9), no gene assigned.
- Butyryl-ACP (n-C4:0ACP) + H+ + Malonyl-[acyl-carrier protein] → 3-Oxohexanoyl-[acyl-carrier protein] + acyl carrier protein + CO2 in the cytosol. 3-oxoacyl-[acyl-carrier-protein] synthase (n-C6:0) (EC 2.3.1.41), encoded by SPAR1_RS05805 and SPAR1_RS05780.
- 3-Oxohexanoyl-[acyl-carrier protein] + H+ + NADPH ⇌ (R)-3-Hydroxyhexanoyl-[acyl-carrier protein] + NADP+ in the cytosol. 3-oxoacyl-[acyl-carrier-protein] reductase (n-C6:0) (EC 1.1.1.100), encoded by SPAR1_RS05800.
- (R)-3-Hydroxyhexanoyl-[acyl-carrier protein] → H2O + trans-Hex-2-enoyl-[acyl-carrier protein] in the cytosol. 3-hydroxyacyl-[acyl-carrier-protein] dehydratase (n-C6:0) (EC 4.2.1.59), no gene assigned.
- H+ + NADH + trans-Hex-2-enoyl-[acyl-carrier protein] → Hexanoyl-ACP (n-C6:0ACP) + NAD+ in the cytosol. enoyl-[acyl-carrier-protein] reductase (NADH) (n-C6:0) (EC 1.3.1.9), no gene assigned.
- H+ + Hexanoyl-ACP (n-C6:0ACP) + Malonyl-[acyl-carrier protein] → 3-Oxooctanoyl-[acyl-carrier protein] + acyl carrier protein + CO2 in the cytosol. 3-oxoacyl-[acyl-carrier-protein] synthase (n-C8:0) (EC 2.3.1.41), encoded by SPAR1_RS05780 and SPAR1_RS05805.
- 3-Oxooctanoyl-[acyl-carrier protein] + H+ + NADPH ⇌ (R)-3-Hydroxyoctanoyl-[acyl-carrier protein] + NADP+ in the cytosol. 3-oxoacyl-[acyl-carrier-protein] reductase (n-C8:0) (EC 1.1.1.100), encoded by SPAR1_RS05800.
- (R)-3-Hydroxyoctanoyl-[acyl-carrier protein] → H2O + trans-Oct-2-enoyl-[acyl-carrier protein] in the cytosol. 3-hydroxyacyl-[acyl-carrier-protein] dehydratase (n-C8:0) (EC 4.2.1.59), no gene assigned.
- H+ + NADH + trans-Oct-2-enoyl-[acyl-carrier protein] → NAD+ + Octanoyl-ACP (n-C8:0ACP) in the cytosol. enoyl-[acyl-carrier-protein] reductase (NADH) (n-C8:0) (EC 1.3.1.9), no gene assigned.
- H+ + Malonyl-[acyl-carrier protein] + Octanoyl-ACP (n-C8:0ACP) → 3-Oxodecanoyl-[acyl-carrier protein] + acyl carrier protein + CO2 in the cytosol. 3-oxoacyl-[acyl-carrier-protein] synthase (n-C10:0) (EC 2.3.1.41), encoded by SPAR1_RS05805 and SPAR1_RS05780.
- 3-Oxodecanoyl-[acyl-carrier protein] + H+ + NADPH ⇌ (R)-3-Hydroxydecanoyl-[acyl-carrier protein] + NADP+ in the cytosol. 3-oxoacyl-[acyl-carrier-protein] reductase (n-C10:0) (EC 1.1.1.100), encoded by SPAR1_RS05800.
- (R)-3-Hydroxydecanoyl-[acyl-carrier protein] → H2O + trans-Dec-2-enoyl-[acyl-carrier protein] in the cytosol. 3-hydroxyacyl-[acyl-carrier-protein] dehydratase (n-C10:0) (EC 4.2.1.59), no gene assigned.
- H+ + NADH + trans-Dec-2-enoyl-[acyl-carrier protein] → Decanoyl-ACP (n-C10:0ACP) + NAD+ in the cytosol. enoyl-[acyl-carrier-protein] reductase (NADH) (n-C10:0) (EC 1.3.1.9), no gene assigned.
- Decanoyl-ACP (n-C10:0ACP) + H+ + Malonyl-[acyl-carrier protein] → 3-Oxododecanoyl-[acyl-carrier protein] + acyl carrier protein + CO2 in the cytosol. 3-oxoacyl-[acyl-carrier-protein] synthase (n-C12:0) (EC 2.3.1.41), encoded by SPAR1_RS05805 and SPAR1_RS05780.
- 3-Oxododecanoyl-[acyl-carrier protein] + H+ + NADPH ⇌ (R)-3-Hydroxydodecanoyl-[acyl-carrier protein] + NADP+ in the cytosol. 3-oxoacyl-[acyl-carrier-protein] reductase (n-C12:0) (EC 1.1.1.100), encoded by SPAR1_RS05800.
- (R)-3-Hydroxydodecanoyl-[acyl-carrier protein] → H2O + trans-Dodec-2-enoyl-[acyl-carrier protein] in the cytosol. 3-hydroxyacyl-[acyl-carrier-protein] dehydratase (n-C12:0) (EC 4.2.1.59), no gene assigned.
- H+ + NADH + trans-Dodec-2-enoyl-[acyl-carrier protein] → Dodecanoyl-ACP (n-C12:0ACP) + NAD+ in the cytosol. enoyl-[acyl-carrier-protein] reductase (NADH) (n-C12:0) (EC 1.3.1.9), no gene assigned.
- Dodecanoyl-ACP (n-C12:0ACP) + H+ + Malonyl-[acyl-carrier protein] → 3-Oxotetradecanoyl-[acyl-carrier protein] + acyl carrier protein + CO2 in the cytosol. 3-oxoacyl-[acyl-carrier-protein] synthase (n-C14:0) (EC 2.3.1.41), encoded by SPAR1_RS05780 and SPAR1_RS05805.
- 3-Oxotetradecanoyl-[acyl-carrier protein] + H+ + NADPH ⇌ (R)-3-Hydroxytetradecanoyl-[acyl-carrier protein] + NADP+ in the cytosol. 3-oxoacyl-[acyl-carrier-protein] reductase (n-C14:0) (EC 1.1.1.100), encoded by SPAR1_RS05800.
- (R)-3-Hydroxytetradecanoyl-[acyl-carrier protein] → H2O + trans-Tetradec-2-enoyl-[acyl-carrier protein] in the cytosol. 3-hydroxyacyl-[acyl-carrier-protein] dehydratase (n-C14:0) (EC 4.2.1.59), no gene assigned.
- H+ + NADH + trans-Tetradec-2-enoyl-[acyl-carrier protein] → Myristoyl-ACP (n-C14:0ACP) + NAD+ in the cytosol. enoyl-[acyl-carrier-protein] reductase (NADH) (n-C14:0) (EC 1.3.1.9), no gene assigned.
- H+ + Malonyl-[acyl-carrier protein] + Myristoyl-ACP (n-C14:0ACP) → 3-Oxohexadecanoyl-[acyl-carrier protein] + acyl carrier protein + CO2 in the cytosol. 3-oxoacyl-[acyl-carrier-protein] synthase (n-C16:0) (EC 2.3.1.41), encoded by SPAR1_RS05780 and SPAR1_RS05805.
- 3-Oxohexadecanoyl-[acyl-carrier protein] + H+ + NADPH ⇌ R-3-hydroxypalmitoyl-[acyl-carrier protein] + NADP+ in the cytosol. 3-oxoacyl-[acyl-carrier-protein] reductase (n-C16:0) (EC 1.1.1.100), encoded by SPAR1_RS05800.
- R-3-hydroxypalmitoyl-[acyl-carrier protein] → H2O + trans-Hexadec-2-enoyl-[acyl-carrier protein] in the cytosol. 3-hydroxyacyl-[acyl-carrier-protein] dehydratase (n-C16:0) (EC 4.2.1.59), no gene assigned.
- H+ + NADH + trans-Hexadec-2-enoyl-[acyl-carrier protein] → NAD+ + Palmitoyl-ACP (n-C16:0ACP) in the cytosol. enoyl-[acyl-carrier-protein] reductase (NADH) (n-C16:0) (EC 1.3.1.9), no gene assigned.
- H+ + Malonyl-[acyl-carrier protein] + Palmitoyl-ACP (n-C16:0ACP) → 3-Oxooctadecanoyl-[acyl-carrier protein] + acyl carrier protein + CO2 in the cytosol. 3-oxoacyl-[acyl-carrier-protein] synthase (n-C18:0) (EC 2.3.1.41), encoded by SPAR1_RS05805 and SPAR1_RS05780.
- 3-Oxooctadecanoyl-[acyl-carrier protein] + H+ + NADPH ⇌ (R)-3-Hydroxyoctadecanoyl-[acyl-carrier protein] + NADP+ in the cytosol. 3-oxoacyl-[acyl-carrier-protein] reductase (n-C18:0) (EC 1.1.1.100), encoded by SPAR1_RS05800.
- (R)-3-Hydroxyoctadecanoyl-[acyl-carrier protein] → H2O + trans-octadec-2-enoyl-[acyl-carrier protein] in the cytosol. 3-hydroxyacyl-[acyl-carrier-protein] dehydratase (n-C18:0) (EC 4.2.1.59), no gene assigned.
- H+ + NADH + trans-octadec-2-enoyl-[acyl-carrier protein] → NAD+ + Octadecanoyl-ACP (n-C18:0ACP) in the cytosol. enoyl-[acyl-carrier-protein] reductase (NADH) (n-C18:0) (EC 1.3.1.9), no gene assigned.